# Apolipoprotein C-III precursor (gene APOC3, UniProt P02656, HMDBP01987, locus 11q23.1-q23.2); also called Apo-CIII, ApoC-III (part 31 of 36)

Organism: Homo sapiens

## Associated metabolites
TG(20:4(5Z,8Z,11Z,14Z)/22:2(13Z,16Z)/22:5(4Z,7Z,10Z,13Z,16Z)) (PMID 22907079); TG(20:4(5Z,8Z,11Z,14Z)/22:2(13Z,16Z)/18:3(9Z,12Z,15Z)) (PMID 22907079); TG(20:4(5Z,8Z,11Z,14Z)/22:2(13Z,16Z)/18:4(6Z,9Z,12Z,15Z)) (PMID 22907079); TG(20:4(5Z,8Z,11Z,14Z)/22:2(13Z,16Z)/20:4(8Z,11Z,14Z,17Z)) (PMID 22907079); TG(20:4(5Z,8Z,11Z,14Z)/22:2(13Z,16Z)/20:5(5Z,8Z,11Z,14Z,17Z)) (PMID 22907079); TG(20:4(5Z,8Z,11Z,14Z)/22:2(13Z,16Z)/22:5(7Z,10Z,13Z,16Z,19Z)) (PMID 22907079); TG(20:4(5Z,8Z,11Z,14Z)/22:2(13Z,16Z)/22:6(4Z,7Z,10Z,13Z,16Z,19Z)) (PMID 22907079); TG(20:4(5Z,8Z,11Z,14Z)/22:2(13Z,16Z)/O-18:0) (PMID 22907079); TG(20:4(5Z,8Z,11Z,14Z)/22:4(7Z,10Z,13Z,16Z)/20:4(5Z,8Z,11Z,14Z)) (PMID 22907079); TG(20:4(5Z,8Z,11Z,14Z)/22:4(7Z,10Z,13Z,16Z)/22:2(13Z,16Z)) (PMID 22907079); TG(20:4(5Z,8Z,11Z,14Z)/22:4(7Z,10Z,13Z,16Z)/22:4(7Z,10Z,13Z,16Z)) (PMID 22907079); TG(20:4(5Z,8Z,11Z,14Z)/22:4(7Z,10Z,13Z,16Z)/22:5(4Z,7Z,10Z,13Z,16Z)) (PMID 22907079); TG(20:4(5Z,8Z,11Z,14Z)/22:4(7Z,10Z,13Z,16Z)/18:3(9Z,12Z,15Z)) (PMID 22907079); TG(20:4(5Z,8Z,11Z,14Z)/22:4(7Z,10Z,13Z,16Z)/18:4(6Z,9Z,12Z,15Z)) (PMID 22907079); TG(20:4(5Z,8Z,11Z,14Z)/22:4(7Z,10Z,13Z,16Z)/20:4(8Z,11Z,14Z,17Z)) (PMID 22907079); TG(20:4(5Z,8Z,11Z,14Z)/22:4(7Z,10Z,13Z,16Z)/20:5(5Z,8Z,11Z,14Z,17Z)) (PMID 22907079); TG(20:4(5Z,8Z,11Z,14Z)/22:4(7Z,10Z,13Z,16Z)/22:5(7Z,10Z,13Z,16Z,19Z)) (PMID 22907079); TG(20:4(5Z,8Z,11Z,14Z)/22:4(7Z,10Z,13Z,16Z)/22:6(4Z,7Z,10Z,13Z,16Z,19Z)) (PMID 22907079); TG(20:4(5Z,8Z,11Z,14Z)/22:4(7Z,10Z,13Z,16Z)/O-18:0) (PMID 22907079); TG(20:4(5Z,8Z,11Z,14Z)/22:5(4Z,7Z,10Z,13Z,16Z)/20:4(5Z,8Z,11Z,14Z)) (PMID 22907079); TG(20:4(5Z,8Z,11Z,14Z)/22:5(4Z,7Z,10Z,13Z,16Z)/22:2(13Z,16Z)) (PMID 22907079); TG(20:4(5Z,8Z,11Z,14Z)/22:5(4Z,7Z,10Z,13Z,16Z)/22:4(7Z,10Z,13Z,16Z)) (PMID 22907079); TG(20:4(5Z,8Z,11Z,14Z)/22:5(4Z,7Z,10Z,13Z,16Z)/22:5(4Z,7Z,10Z,13Z,16Z)) (PMID 22907079); TG(20:4(5Z,8Z,11Z,14Z)/22:5(4Z,7Z,10Z,13Z,16Z)/18:3(9Z,12Z,15Z)) (PMID 22907079); TG(20:4(5Z,8Z,11Z,14Z)/22:5(4Z,7Z,10Z,13Z,16Z)/18:4(6Z,9Z,12Z,15Z)) (PMID 22907079); TG(20:4(5Z,8Z,11Z,14Z)/22:5(4Z,7Z,10Z,13Z,16Z)/20:4(8Z,11Z,14Z,17Z)) (PMID 22907079); TG(20:4(5Z,8Z,11Z,14Z)/22:5(4Z,7Z,10Z,13Z,16Z)/20:5(5Z,8Z,11Z,14Z,17Z)) (PMID 22907079); TG(20:4(5Z,8Z,11Z,14Z)/22:5(4Z,7Z,10Z,13Z,16Z)/22:5(7Z,10Z,13Z,16Z,19Z)) (PMID 22907079); TG(20:4(5Z,8Z,11Z,14Z)/22:5(4Z,7Z,10Z,13Z,16Z)/22:6(4Z,7Z,10Z,13Z,16Z,19Z)) (PMID 22907079); TG(20:4(5Z,8Z,11Z,14Z)/22:5(4Z,7Z,10Z,13Z,16Z)/O-18:0) (PMID 22907079); TG(20:4(5Z,8Z,11Z,14Z)/18:3(9Z,12Z,15Z)/20:4(5Z,8Z,11Z,14Z)) (PMID 22907079); TG(20:4(5Z,8Z,11Z,14Z)/18:3(9Z,12Z,15Z)/22:2(13Z,16Z)) (PMID 22907079); TG(20:4(5Z,8Z,11Z,14Z)/18:3(9Z,12Z,15Z)/22:4(7Z,10Z,13Z,16Z)) (PMID 22907079); TG(20:4(5Z,8Z,11Z,14Z)/18:3(9Z,12Z,15Z)/22:5(4Z,7Z,10Z,13Z,16Z)) (PMID 22907079); TG(20:4(5Z,8Z,11Z,14Z)/18:3(9Z,12Z,15Z)/18:3(9Z,12Z,15Z)) (PMID 22907079); TG(20:4(5Z,8Z,11Z,14Z)/18:3(9Z,12Z,15Z)/18:4(6Z,9Z,12Z,15Z)) (PMID 22907079); TG(20:4(5Z,8Z,11Z,14Z)/18:3(9Z,12Z,15Z)/20:4(8Z,11Z,14Z,17Z)) (PMID 22907079); TG(20:4(5Z,8Z,11Z,14Z)/18:3(9Z,12Z,15Z)/20:5(5Z,8Z,11Z,14Z,17Z)) (PMID 22907079); TG(20:4(5Z,8Z,11Z,14Z)/18:3(9Z,12Z,15Z)/22:5(7Z,10Z,13Z,16Z,19Z)) (PMID 22907079); TG(20:4(5Z,8Z,11Z,14Z)/18:3(9Z,12Z,15Z)/22:6(4Z,7Z,10Z,13Z,16Z,19Z)) (PMID 22907079); TG(20:4(5Z,8Z,11Z,14Z)/18:3(9Z,12Z,15Z)/O-18:0) (PMID 22907079); TG(20:4(5Z,8Z,11Z,14Z)/18:4(6Z,9Z,12Z,15Z)/20:4(5Z,8Z,11Z,14Z)) (PMID 22907079); TG(20:4(5Z,8Z,11Z,14Z)/18:4(6Z,9Z,12Z,15Z)/22:2(13Z,16Z)) (PMID 22907079); TG(20:4(5Z,8Z,11Z,14Z)/18:4(6Z,9Z,12Z,15Z)/22:4(7Z,10Z,13Z,16Z)) (PMID 22907079); TG(20:4(5Z,8Z,11Z,14Z)/18:4(6Z,9Z,12Z,15Z)/22:5(4Z,7Z,10Z,13Z,16Z)) (PMID 22907079); TG(20:4(5Z,8Z,11Z,14Z)/18:4(6Z,9Z,12Z,15Z)/18:3(9Z,12Z,15Z)) (PMID 22907079); TG(20:4(5Z,8Z,11Z,14Z)/18:4(6Z,9Z,12Z,15Z)/18:4(6Z,9Z,12Z,15Z)) (PMID 22907079); TG(20:4(5Z,8Z,11Z,14Z)/18:4(6Z,9Z,12Z,15Z)/20:4(8Z,11Z,14Z,17Z)) (PMID 22907079); TG(20:4(5Z,8Z,11Z,14Z)/18:4(6Z,9Z,12Z,15Z)/20:5(5Z,8Z,11Z,14Z,17Z)) (PMID 22907079); TG(20:4(5Z,8Z,11Z,14Z)/18:4(6Z,9Z,12Z,15Z)/22:5(7Z,10Z,13Z,16Z,19Z)) (PMID 22907079); TG(20:4(5Z,8Z,11Z,14Z)/18:4(6Z,9Z,12Z,15Z)/22:6(4Z,7Z,10Z,13Z,16Z,19Z)) (PMID 22907079); TG(20:4(5Z,8Z,11Z,14Z)/18:4(6Z,9Z,12Z,15Z)/O-18:0) (PMID 22907079); TG(20:4(5Z,8Z,11Z,14Z)/20:4(8Z,11Z,14Z,17Z)/20:4(5Z,8Z,11Z,14Z)) (PMID 22907079); TG(20:4(5Z,8Z,11Z,14Z)/20:4(8Z,11Z,14Z,17Z)/22:2(13Z,16Z)) (PMID 22907079); TG(20:4(5Z,8Z,11Z,14Z)/20:4(8Z,11Z,14Z,17Z)/22:4(7Z,10Z,13Z,16Z)) (PMID 22907079); TG(20:4(5Z,8Z,11Z,14Z)/20:4(8Z,11Z,14Z,17Z)/22:5(4Z,7Z,10Z,13Z,16Z)) (PMID 22907079); TG(20:4(5Z,8Z,11Z,14Z)/20:4(8Z,11Z,14Z,17Z)/18:3(9Z,12Z,15Z)) (PMID 22907079); TG(20:4(5Z,8Z,11Z,14Z)/20:4(8Z,11Z,14Z,17Z)/18:4(6Z,9Z,12Z,15Z)) (PMID 22907079); TG(20:4(5Z,8Z,11Z,14Z)/20:4(8Z,11Z,14Z,17Z)/20:4(8Z,11Z,14Z,17Z)) (PMID 22907079); TG(20:4(5Z,8Z,11Z,14Z)/20:4(8Z,11Z,14Z,17Z)/20:5(5Z,8Z,11Z,14Z,17Z)) (PMID 22907079); TG(20:4(5Z,8Z,11Z,14Z)/20:4(8Z,11Z,14Z,17Z)/22:5(7Z,10Z,13Z,16Z,19Z)) (PMID 22907079); TG(20:4(5Z,8Z,11Z,14Z)/20:4(8Z,11Z,14Z,17Z)/22:6(4Z,7Z,10Z,13Z,16Z,19Z)) (PMID 22907079); TG(20:4(5Z,8Z,11Z,14Z)/20:4(8Z,11Z,14Z,17Z)/O-18:0) (PMID 22907079); TG(20:4(5Z,8Z,11Z,14Z)/20:5(5Z,8Z,11Z,14Z,17Z)/20:4(5Z,8Z,11Z,14Z)) (PMID 22907079); TG(20:4(5Z,8Z,11Z,14Z)/20:5(5Z,8Z,11Z,14Z,17Z)/22:2(13Z,16Z)) (PMID 22907079); TG(20:4(5Z,8Z,11Z,14Z)/20:5(5Z,8Z,11Z,14Z,17Z)/22:4(7Z,10Z,13Z,16Z)) (PMID 22907079); TG(20:4(5Z,8Z,11Z,14Z)/20:5(5Z,8Z,11Z,14Z,17Z)/22:5(4Z,7Z,10Z,13Z,16Z)) (PMID 22907079); TG(20:4(5Z,8Z,11Z,14Z)/20:5(5Z,8Z,11Z,14Z,17Z)/18:3(9Z,12Z,15Z)) (PMID 22907079); TG(20:4(5Z,8Z,11Z,14Z)/20:5(5Z,8Z,11Z,14Z,17Z)/18:4(6Z,9Z,12Z,15Z)) (PMID 22907079); TG(20:4(5Z,8Z,11Z,14Z)/20:5(5Z,8Z,11Z,14Z,17Z)/20:4(8Z,11Z,14Z,17Z)) (PMID 22907079); TG(20:4(5Z,8Z,11Z,14Z)/20:5(5Z,8Z,11Z,14Z,17Z)/20:5(5Z,8Z,11Z,14Z,17Z)) (PMID 22907079); TG(20:4(5Z,8Z,11Z,14Z)/20:5(5Z,8Z,11Z,14Z,17Z)/22:5(7Z,10Z,13Z,16Z,19Z)) (PMID 22907079); TG(20:4(5Z,8Z,11Z,14Z)/20:5(5Z,8Z,11Z,14Z,17Z)/22:6(4Z,7Z,10Z,13Z,16Z,19Z)) (PMID 22907079); TG(20:4(5Z,8Z,11Z,14Z)/20:5(5Z,8Z,11Z,14Z,17Z)/O-18:0) (PMID 22907079); TG(20:4(5Z,8Z,11Z,14Z)/22:5(7Z,10Z,13Z,16Z,19Z)/20:4(5Z,8Z,11Z,14Z)) (PMID 22907079); TG(20:4(5Z,8Z,11Z,14Z)/22:5(7Z,10Z,13Z,16Z,19Z)/22:2(13Z,16Z)) (PMID 22907079); TG(20:4(5Z,8Z,11Z,14Z)/22:5(7Z,10Z,13Z,16Z,19Z)/22:4(7Z,10Z,13Z,16Z)) (PMID 22907079); TG(20:4(5Z,8Z,11Z,14Z)/22:5(7Z,10Z,13Z,16Z,19Z)/22:5(4Z,7Z,10Z,13Z,16Z)) (PMID 22907079); TG(20:4(5Z,8Z,11Z,14Z)/22:5(7Z,10Z,13Z,16Z,19Z)/18:3(9Z,12Z,15Z)) (PMID 22907079); TG(20:4(5Z,8Z,11Z,14Z)/22:5(7Z,10Z,13Z,16Z,19Z)/18:4(6Z,9Z,12Z,15Z)) (PMID 22907079); TG(20:4(5Z,8Z,11Z,14Z)/22:5(7Z,10Z,13Z,16Z,19Z)/20:4(8Z,11Z,14Z,17Z)) (PMID 22907079); TG(20:4(5Z,8Z,11Z,14Z)/22:5(7Z,10Z,13Z,16Z,19Z)/20:5(5Z,8Z,11Z,14Z,17Z)) (PMID 22907079); TG(20:4(5Z,8Z,11Z,14Z)/22:5(7Z,10Z,13Z,16Z,19Z)/22:5(7Z,10Z,13Z,16Z,19Z)) (PMID 22907079); TG(20:4(5Z,8Z,11Z,14Z)/22:5(7Z,10Z,13Z,16Z,19Z)/22:6(4Z,7Z,10Z,13Z,16Z,19Z)) (PMID 22907079); TG(20:4(5Z,8Z,11Z,14Z)/22:5(7Z,10Z,13Z,16Z,19Z)/O-18:0) (PMID 22907079); TG(20:4(5Z,8Z,11Z,14Z)/22:6(4Z,7Z,10Z,13Z,16Z,19Z)/20:4(5Z,8Z,11Z,14Z)) (PMID 22907079); TG(20:4(5Z,8Z,11Z,14Z)/22:6(4Z,7Z,10Z,13Z,16Z,19Z)/22:2(13Z,16Z)) (PMID 22907079); TG(20:4(5Z,8Z,11Z,14Z)/22:6(4Z,7Z,10Z,13Z,16Z,19Z)/22:4(7Z,10Z,13Z,16Z)) (PMID 22907079); TG(20:4(5Z,8Z,11Z,14Z)/22:6(4Z,7Z,10Z,13Z,16Z,19Z)/22:5(4Z,7Z,10Z,13Z,16Z)) (PMID 22907079); TG(20:4(5Z,8Z,11Z,14Z)/22:6(4Z,7Z,10Z,13Z,16Z,19Z)/18:3(9Z,12Z,15Z)) (PMID 22907079); TG(20:4(5Z,8Z,11Z,14Z)/22:6(4Z,7Z,10Z,13Z,16Z,19Z)/18:4(6Z,9Z,12Z,15Z)) (PMID 22907079); TG(20:4(5Z,8Z,11Z,14Z)/22:6(4Z,7Z,10Z,13Z,16Z,19Z)/20:4(8Z,11Z,14Z,17Z)) (PMID 22907079); TG(20:4(5Z,8Z,11Z,14Z)/22:6(4Z,7Z,10Z,13Z,16Z,19Z)/20:5(5Z,8Z,11Z,14Z,17Z)) (PMID 22907079); TG(20:4(5Z,8Z,11Z,14Z)/22:6(4Z,7Z,10Z,13Z,16Z,19Z)/22:5(7Z,10Z,13Z,16Z,19Z)) (PMID 22907079); TG(20:4(5Z,8Z,11Z,14Z)/22:6(4Z,7Z,10Z,13Z,16Z,19Z)/22:6(4Z,7Z,10Z,13Z,16Z,19Z)) (PMID 22907079); TG(20:4(5Z,8Z,11Z,14Z)/22:6(4Z,7Z,10Z,13Z,16Z,19Z)/O-18:0) (PMID 22907079); TG(20:4(5Z,8Z,11Z,14Z)/O-18:0/20:4(5Z,8Z,11Z,14Z)) (PMID 22907079); TG(20:4(5Z,8Z,11Z,14Z)/O-18:0/22:2(13Z,16Z)) (PMID 22907079); TG(20:4(5Z,8Z,11Z,14Z)/O-18:0/22:4(7Z,10Z,13Z,16Z)) (PMID 22907079); TG(20:4(5Z,8Z,11Z,14Z)/O-18:0/22:5(4Z,7Z,10Z,13Z,16Z)) (PMID 22907079); TG(20:4(5Z,8Z,11Z,14Z)/O-18:0/18:3(9Z,12Z,15Z)) (PMID 22907079); TG(20:4(5Z,8Z,11Z,14Z)/O-18:0/18:4(6Z,9Z,12Z,15Z)) (PMID 22907079); TG(20:4(5Z,8Z,11Z,14Z)/O-18:0/20:4(8Z,11Z,14Z,17Z)) (PMID 22907079); TG(20:4(5Z,8Z,11Z,14Z)/O-18:0/20:5(5Z,8Z,11Z,14Z,17Z)) (PMID 22907079); TG(20:4(5Z,8Z,11Z,14Z)/O-18:0/22:5(7Z,10Z,13Z,16Z,19Z)) (PMID 22907079); TG(20:4(5Z,8Z,11Z,14Z)/O-18:0/22:6(4Z,7Z,10Z,13Z,16Z,19Z)) (PMID 22907079); TG(22:2(13Z,16Z)/14:0/22:2(13Z,16Z)) (PMID 22907079); TG(22:2(13Z,16Z)/14:0/22:4(7Z,10Z,13Z,16Z)) (PMID 22907079); TG(22:2(13Z,16Z)/14:0/22:5(4Z,7Z,10Z,13Z,16Z)) (PMID 22907079); TG(22:2(13Z,16Z)/14:0/18:3(9Z,12Z,15Z)) (PMID 22907079); TG(22:2(13Z,16Z)/14:0/18:4(6Z,9Z,12Z,15Z)) (PMID 22907079); TG(22:2(13Z,16Z)/14:0/20:4(8Z,11Z,14Z,17Z)) (PMID 22907079); TG(22:2(13Z,16Z)/14:0/20:5(5Z,8Z,11Z,14Z,17Z)) (PMID 22907079); TG(22:2(13Z,16Z)/14:0/22:5(7Z,10Z,13Z,16Z,19Z)) (PMID 22907079); TG(22:2(13Z,16Z)/14:0/22:6(4Z,7Z,10Z,13Z,16Z,19Z)) (PMID 22907079); TG(22:2(13Z,16Z)/14:0/O-18:0) (PMID 22907079); TG(22:2(13Z,16Z)/15:0/22:2(13Z,16Z)) (PMID 22907079); TG(22:2(13Z,16Z)/15:0/22:4(7Z,10Z,13Z,16Z)) (PMID 22907079); TG(22:2(13Z,16Z)/15:0/22:5(4Z,7Z,10Z,13Z,16Z)) (PMID 22907079); TG(22:2(13Z,16Z)/15:0/18:3(9Z,12Z,15Z)) (PMID 22907079); TG(22:2(13Z,16Z)/15:0/18:4(6Z,9Z,12Z,15Z)) (PMID 22907079); TG(22:2(13Z,16Z)/15:0/20:4(8Z,11Z,14Z,17Z)) (PMID 22907079); TG(22:2(13Z,16Z)/15:0/20:5(5Z,8Z,11Z,14Z,17Z)) (PMID 22907079); TG(22:2(13Z,16Z)/15:0/22:5(7Z,10Z,13Z,16Z,19Z)) (PMID 22907079); TG(22:2(13Z,16Z)/15:0/22:6(4Z,7Z,10Z,13Z,16Z,19Z)) (PMID 22907079); TG(22:2(13Z,16Z)/15:0/O-18:0) (PMID 22907079); TG(22:2(13Z,16Z)/16:0/22:2(13Z,16Z)) (PMID 22907079); TG(22:2(13Z,16Z)/16:0/22:4(7Z,10Z,13Z,16Z)) (PMID 22907079); TG(22:2(13Z,16Z)/16:0/22:5(4Z,7Z,10Z,13Z,16Z)) (PMID 22907079); TG(22:2(13Z,16Z)/16:0/18:3(9Z,12Z,15Z)) (PMID 22907079); TG(22:2(13Z,16Z)/16:0/18:4(6Z,9Z,12Z,15Z)) (PMID 22907079); TG(22:2(13Z,16Z)/16:0/20:4(8Z,11Z,14Z,17Z)) (PMID 22907079); TG(22:2(13Z,16Z)/16:0/20:5(5Z,8Z,11Z,14Z,17Z)) (PMID 22907079); TG(22:2(13Z,16Z)/16:0/22:5(7Z,10Z,13Z,16Z,19Z)) (PMID 22907079); TG(22:2(13Z,16Z)/16:0/22:6(4Z,7Z,10Z,13Z,16Z,19Z)) (PMID 22907079); TG(22:2(13Z,16Z)/16:0/O-18:0) (PMID 22907079); TG(22:2(13Z,16Z)/18:0/22:2(13Z,16Z)) (PMID 22907079); TG(22:2(13Z,16Z)/18:0/22:4(7Z,10Z,13Z,16Z)) (PMID 22907079); TG(22:2(13Z,16Z)/18:0/22:5(4Z,7Z,10Z,13Z,16Z)) (PMID 22907079); TG(22:2(13Z,16Z)/18:0/18:3(9Z,12Z,15Z)) (PMID 22907079); TG(22:2(13Z,16Z)/18:0/18:4(6Z,9Z,12Z,15Z)) (PMID 22907079); TG(22:2(13Z,16Z)/18:0/20:4(8Z,11Z,14Z,17Z)) (PMID 22907079); TG(22:2(13Z,16Z)/18:0/20:5(5Z,8Z,11Z,14Z,17Z)) (PMID 22907079); TG(22:2(13Z,16Z)/18:0/22:5(7Z,10Z,13Z,16Z,19Z)) (PMID 22907079); TG(22:2(13Z,16Z)/18:0/22:6(4Z,7Z,10Z,13Z,16Z,19Z)) (PMID 22907079); TG(22:2(13Z,16Z)/18:0/O-18:0) (PMID 22907079); TG(22:2(13Z,16Z)/20:0/22:2(13Z,16Z)) (PMID 22907079); TG(22:2(13Z,16Z)/20:0/22:4(7Z,10Z,13Z,16Z)) (PMID 22907079); TG(22:2(13Z,16Z)/20:0/22:5(4Z,7Z,10Z,13Z,16Z)) (PMID 22907079); TG(22:2(13Z,16Z)/20:0/18:3(9Z,12Z,15Z)) (PMID 22907079); TG(22:2(13Z,16Z)/20:0/18:4(6Z,9Z,12Z,15Z)) (PMID 22907079); TG(22:2(13Z,16Z)/20:0/20:4(8Z,11Z,14Z,17Z)) (PMID 22907079); TG(22:2(13Z,16Z)/20:0/20:5(5Z,8Z,11Z,14Z,17Z)) (PMID 22907079); TG(22:2(13Z,16Z)/20:0/22:5(7Z,10Z,13Z,16Z,19Z)) (PMID 22907079); TG(22:2(13Z,16Z)/20:0/22:6(4Z,7Z,10Z,13Z,16Z,19Z)) (PMID 22907079); TG(22:2(13Z,16Z)/20:0/O-18:0) (PMID 22907079); TG(22:2(13Z,16Z)/22:0/22:2(13Z,16Z)) (PMID 22907079); TG(22:2(13Z,16Z)/22:0/22:4(7Z,10Z,13Z,16Z)) (PMID 22907079); TG(22:2(13Z,16Z)/22:0/22:5(4Z,7Z,10Z,13Z,16Z)) (PMID 22907079); TG(22:2(13Z,16Z)/22:0/18:3(9Z,12Z,15Z)) (PMID 22907079); TG(22:2(13Z,16Z)/22:0/18:4(6Z,9Z,12Z,15Z)) (PMID 22907079); TG(22:2(13Z,16Z)/22:0/20:4(8Z,11Z,14Z,17Z)) (PMID 22907079); TG(22:2(13Z,16Z)/22:0/20:5(5Z,8Z,11Z,14Z,17Z)) (PMID 22907079); TG(22:2(13Z,16Z)/22:0/22:5(7Z,10Z,13Z,16Z,19Z)) (PMID 22907079); TG(22:2(13Z,16Z)/22:0/22:6(4Z,7Z,10Z,13Z,16Z,19Z)) (PMID 22907079); TG(22:2(13Z,16Z)/22:0/O-18:0) (PMID 22907079); TG(22:2(13Z,16Z)/24:0/22:2(13Z,16Z)) (PMID 22907079); TG(22:2(13Z,16Z)/24:0/22:4(7Z,10Z,13Z,16Z)) (PMID 22907079); TG(22:2(13Z,16Z)/24:0/22:5(4Z,7Z,10Z,13Z,16Z)) (PMID 22907079); TG(22:2(13Z,16Z)/24:0/18:3(9Z,12Z,15Z)) (PMID 22907079); TG(22:2(13Z,16Z)/24:0/18:4(6Z,9Z,12Z,15Z)) (PMID 22907079); TG(22:2(13Z,16Z)/24:0/20:4(8Z,11Z,14Z,17Z)) (PMID 22907079); TG(22:2(13Z,16Z)/24:0/20:5(5Z,8Z,11Z,14Z,17Z)) (PMID 22907079); TG(22:2(13Z,16Z)/24:0/22:5(7Z,10Z,13Z,16Z,19Z)) (PMID 22907079); TG(22:2(13Z,16Z)/24:0/22:6(4Z,7Z,10Z,13Z,16Z,19Z)) (PMID 22907079); TG(22:2(13Z,16Z)/24:0/O-18:0) (PMID 22907079); TG(22:2(13Z,16Z)/14:1(9Z)/22:2(13Z,16Z)) (PMID 22907079); TG(22:2(13Z,16Z)/14:1(9Z)/22:4(7Z,10Z,13Z,16Z)) (PMID 22907079); TG(22:2(13Z,16Z)/14:1(9Z)/22:5(4Z,7Z,10Z,13Z,16Z)) (PMID 22907079); TG(22:2(13Z,16Z)/14:1(9Z)/18:3(9Z,12Z,15Z)) (PMID 22907079); TG(22:2(13Z,16Z)/14:1(9Z)/18:4(6Z,9Z,12Z,15Z)) (PMID 22907079); TG(22:2(13Z,16Z)/14:1(9Z)/20:4(8Z,11Z,14Z,17Z)) (PMID 22907079); TG(22:2(13Z,16Z)/14:1(9Z)/20:5(5Z,8Z,11Z,14Z,17Z)) (PMID 22907079); TG(22:2(13Z,16Z)/14:1(9Z)/22:5(7Z,10Z,13Z,16Z,19Z)) (PMID 22907079); TG(22:2(13Z,16Z)/14:1(9Z)/22:6(4Z,7Z,10Z,13Z,16Z,19Z)) (PMID 22907079); TG(22:2(13Z,16Z)/14:1(9Z)/O-18:0) (PMID 22907079); TG(22:2(13Z,16Z)/16:1(9Z)/22:2(13Z,16Z)) (PMID 22907079); TG(22:2(13Z,16Z)/16:1(9Z)/22:4(7Z,10Z,13Z,16Z)) (PMID 22907079); TG(22:2(13Z,16Z)/16:1(9Z)/22:5(4Z,7Z,10Z,13Z,16Z)) (PMID 22907079); TG(22:2(13Z,16Z)/16:1(9Z)/18:3(9Z,12Z,15Z)) (PMID 22907079); TG(22:2(13Z,16Z)/16:1(9Z)/18:4(6Z,9Z,12Z,15Z)) (PMID 22907079); TG(22:2(13Z,16Z)/16:1(9Z)/20:4(8Z,11Z,14Z,17Z)) (PMID 22907079); TG(22:2(13Z,16Z)/16:1(9Z)/20:5(5Z,8Z,11Z,14Z,17Z)) (PMID 22907079); TG(22:2(13Z,16Z)/16:1(9Z)/22:5(7Z,10Z,13Z,16Z,19Z)) (PMID 22907079); TG(22:2(13Z,16Z)/16:1(9Z)/22:6(4Z,7Z,10Z,13Z,16Z,19Z)) (PMID 22907079); TG(22:2(13Z,16Z)/16:1(9Z)/O-18:0) (PMID 22907079); TG(22:2(13Z,16Z)/18:1(11Z)/22:2(13Z,16Z)) (PMID 22907079); TG(22:2(13Z,16Z)/18:1(11Z)/22:4(7Z,10Z,13Z,16Z)) (PMID 22907079); TG(22:2(13Z,16Z)/18:1(11Z)/22:5(4Z,7Z,10Z,13Z,16Z)) (PMID 22907079); TG(22:2(13Z,16Z)/18:1(11Z)/18:3(9Z,12Z,15Z)) (PMID 22907079); TG(22:2(13Z,16Z)/18:1(11Z)/18:4(6Z,9Z,12Z,15Z)) (PMID 22907079); TG(22:2(13Z,16Z)/18:1(11Z)/20:4(8Z,11Z,14Z,17Z)) (PMID 22907079); TG(22:2(13Z,16Z)/18:1(11Z)/20:5(5Z,8Z,11Z,14Z,17Z)) (PMID 22907079); TG(22:2(13Z,16Z)/18:1(11Z)/22:5(7Z,10Z,13Z,16Z,19Z)) (PMID 22907079); TG(22:2(13Z,16Z)/18:1(11Z)/22:6(4Z,7Z,10Z,13Z,16Z,19Z)) (PMID 22907079); TG(22:2(13Z,16Z)/18:1(11Z)/O-18:0) (PMID 22907079); TG(22:2(13Z,16Z)/18:1(9Z)/22:2(13Z,16Z)) (PMID 22907079); TG(22:2(13Z,16Z)/18:1(9Z)/22:4(7Z,10Z,13Z,16Z)) (PMID 22907079); TG(22:2(13Z,16Z)/18:1(9Z)/22:5(4Z,7Z,10Z,13Z,16Z)) (PMID 22907079); TG(22:2(13Z,16Z)/18:1(9Z)/18:3(9Z,12Z,15Z)) (PMID 22907079); TG(22:2(13Z,16Z)/18:1(9Z)/18:4(6Z,9Z,12Z,15Z)) (PMID 22907079); TG(22:2(13Z,16Z)/18:1(9Z)/20:4(8Z,11Z,14Z,17Z)) (PMID 22907079); TG(22:2(13Z,16Z)/18:1(9Z)/20:5(5Z,8Z,11Z,14Z,17Z)) (PMID 22907079); TG(22:2(13Z,16Z)/18:1(9Z)/22:5(7Z,10Z,13Z,16Z,19Z)) (PMID 22907079); TG(22:2(13Z,16Z)/18:1(9Z)/22:6(4Z,7Z,10Z,13Z,16Z,19Z)) (PMID 22907079); TG(22:2(13Z,16Z)/18:1(9Z)/O-18:0) (PMID 22907079); TG(22:2(13Z,16Z)/20:1(11Z)/22:2(13Z,16Z)) (PMID 22907079); TG(22:2(13Z,16Z)/20:1(11Z)/22:4(7Z,10Z,13Z,16Z)) (PMID 22907079); TG(22:2(13Z,16Z)/20:1(11Z)/22:5(4Z,7Z,10Z,13Z,16Z)) (PMID 22907079); TG(22:2(13Z,16Z)/20:1(11Z)/18:3(9Z,12Z,15Z)) (PMID 22907079); TG(22:2(13Z,16Z)/20:1(11Z)/18:4(6Z,9Z,12Z,15Z)) (PMID 22907079); TG(22:2(13Z,16Z)/20:1(11Z)/20:4(8Z,11Z,14Z,17Z)) (PMID 22907079); TG(22:2(13Z,16Z)/20:1(11Z)/20:5(5Z,8Z,11Z,14Z,17Z)) (PMID 22907079); TG(22:2(13Z,16Z)/20:1(11Z)/22:5(7Z,10Z,13Z,16Z,19Z)) (PMID 22907079); TG(22:2(13Z,16Z)/20:1(11Z)/22:6(4Z,7Z,10Z,13Z,16Z,19Z)) (PMID 22907079); TG(22:2(13Z,16Z)/20:1(11Z)/O-18:0) (PMID 22907079); TG(22:2(13Z,16Z)/20:3(5Z,8Z,11Z)/22:2(13Z,16Z)) (PMID 22907079); TG(22:2(13Z,16Z)/20:3(5Z,8Z,11Z)/22:4(7Z,10Z,13Z,16Z)) (PMID 22907079); TG(22:2(13Z,16Z)/20:3(5Z,8Z,11Z)/22:5(4Z,7Z,10Z,13Z,16Z)) (PMID 22907079); TG(22:2(13Z,16Z)/20:3(5Z,8Z,11Z)/18:3(9Z,12Z,15Z)) (PMID 22907079); TG(22:2(13Z,16Z)/20:3(5Z,8Z,11Z)/18:4(6Z,9Z,12Z,15Z)) (PMID 22907079); TG(22:2(13Z,16Z)/20:3(5Z,8Z,11Z)/20:4(8Z,11Z,14Z,17Z)) (PMID 22907079); TG(22:2(13Z,16Z)/20:3(5Z,8Z,11Z)/20:5(5Z,8Z,11Z,14Z,17Z)) (PMID 22907079); TG(22:2(13Z,16Z)/20:3(5Z,8Z,11Z)/22:5(7Z,10Z,13Z,16Z,19Z)) (PMID 22907079); TG(22:2(13Z,16Z)/20:3(5Z,8Z,11Z)/22:6(4Z,7Z,10Z,13Z,16Z,19Z)) (PMID 22907079); TG(22:2(13Z,16Z)/20:3(5Z,8Z,11Z)/O-18:0) (PMID 22907079); TG(22:2(13Z,16Z)/22:1(13Z)/22:2(13Z,16Z)) (PMID 22907079); TG(22:2(13Z,16Z)/22:1(13Z)/22:4(7Z,10Z,13Z,16Z)) (PMID 22907079); TG(22:2(13Z,16Z)/22:1(13Z)/22:5(4Z,7Z,10Z,13Z,16Z)) (PMID 22907079); TG(22:2(13Z,16Z)/22:1(13Z)/18:3(9Z,12Z,15Z)) (PMID 22907079); TG(22:2(13Z,16Z)/22:1(13Z)/18:4(6Z,9Z,12Z,15Z)) (PMID 22907079); TG(22:2(13Z,16Z)/22:1(13Z)/20:4(8Z,11Z,14Z,17Z)) (PMID 22907079); TG(22:2(13Z,16Z)/22:1(13Z)/20:5(5Z,8Z,11Z,14Z,17Z)) (PMID 22907079); TG(22:2(13Z,16Z)/22:1(13Z)/22:5(7Z,10Z,13Z,16Z,19Z)) (PMID 22907079); TG(22:2(13Z,16Z)/22:1(13Z)/22:6(4Z,7Z,10Z,13Z,16Z,19Z)) (PMID 22907079); TG(22:2(13Z,16Z)/22:1(13Z)/O-18:0) (PMID 22907079); TG(22:2(13Z,16Z)/24:1(15Z)/22:2(13Z,16Z)) (PMID 22907079); TG(22:2(13Z,16Z)/24:1(15Z)/22:4(7Z,10Z,13Z,16Z)) (PMID 22907079); TG(22:2(13Z,16Z)/24:1(15Z)/22:5(4Z,7Z,10Z,13Z,16Z)) (PMID 22907079); TG(22:2(13Z,16Z)/24:1(15Z)/18:3(9Z,12Z,15Z)) (PMID 22907079); TG(22:2(13Z,16Z)/24:1(15Z)/18:4(6Z,9Z,12Z,15Z)) (PMID 22907079); TG(22:2(13Z,16Z)/24:1(15Z)/20:4(8Z,11Z,14Z,17Z)) (PMID 22907079); TG(22:2(13Z,16Z)/24:1(15Z)/20:5(5Z,8Z,11Z,14Z,17Z)) (PMID 22907079); TG(22:2(13Z,16Z)/24:1(15Z)/22:5(7Z,10Z,13Z,16Z,19Z)) (PMID 22907079); TG(22:2(13Z,16Z)/24:1(15Z)/22:6(4Z,7Z,10Z,13Z,16Z,19Z)) (PMID 22907079); TG(22:2(13Z,16Z)/24:1(15Z)/O-18:0) (PMID 22907079); TG(22:2(13Z,16Z)/18:2(9Z,12Z)/22:2(13Z,16Z)) (PMID 22907079); TG(22:2(13Z,16Z)/18:2(9Z,12Z)/22:4(7Z,10Z,13Z,16Z)) (PMID 22907079); TG(22:2(13Z,16Z)/18:2(9Z,12Z)/22:5(4Z,7Z,10Z,13Z,16Z)) (PMID 22907079); TG(22:2(13Z,16Z)/18:2(9Z,12Z)/18:3(9Z,12Z,15Z)) (PMID 22907079); TG(22:2(13Z,16Z)/18:2(9Z,12Z)/18:4(6Z,9Z,12Z,15Z)) (PMID 22907079); TG(22:2(13Z,16Z)/18:2(9Z,12Z)/20:4(8Z,11Z,14Z,17Z)) (PMID 22907079); TG(22:2(13Z,16Z)/18:2(9Z,12Z)/20:5(5Z,8Z,11Z,14Z,17Z)) (PMID 22907079); TG(22:2(13Z,16Z)/18:2(9Z,12Z)/22:5(7Z,10Z,13Z,16Z,19Z)) (PMID 22907079); TG(22:2(13Z,16Z)/18:2(9Z,12Z)/22:6(4Z,7Z,10Z,13Z,16Z,19Z)) (PMID 22907079); TG(22:2(13Z,16Z)/18:2(9Z,12Z)/O-18:0) (PMID 22907079); TG(22:2(13Z,16Z)/18:3(6Z,9Z,12Z)/22:2(13Z,16Z)) (PMID 22907079); TG(22:2(13Z,16Z)/18:3(6Z,9Z,12Z)/22:4(7Z,10Z,13Z,16Z)) (PMID 22907079); TG(22:2(13Z,16Z)/18:3(6Z,9Z,12Z)/22:5(4Z,7Z,10Z,13Z,16Z)) (PMID 22907079); TG(22:2(13Z,16Z)/18:3(6Z,9Z,12Z)/18:3(9Z,12Z,15Z)) (PMID 22907079); TG(22:2(13Z,16Z)/18:3(6Z,9Z,12Z)/18:4(6Z,9Z,12Z,15Z)) (PMID 22907079); TG(22:2(13Z,16Z)/18:3(6Z,9Z,12Z)/20:4(8Z,11Z,14Z,17Z)) (PMID 22907079); TG(22:2(13Z,16Z)/18:3(6Z,9Z,12Z)/20:5(5Z,8Z,11Z,14Z,17Z)) (PMID 22907079); TG(22:2(13Z,16Z)/18:3(6Z,9Z,12Z)/22:5(7Z,10Z,13Z,16Z,19Z)) (PMID 22907079); TG(22:2(13Z,16Z)/18:3(6Z,9Z,12Z)/22:6(4Z,7Z,10Z,13Z,16Z,19Z)) (PMID 22907079); TG(22:2(13Z,16Z)/18:3(6Z,9Z,12Z)/O-18:0) (PMID 22907079); TG(22:2(13Z,16Z)/20:2n6/22:2(13Z,16Z)) (PMID 22907079); TG(22:2(13Z,16Z)/20:2n6/22:4(7Z,10Z,13Z,16Z)) (PMID 22907079); TG(22:2(13Z,16Z)/20:2n6/22:5(4Z,7Z,10Z,13Z,16Z)) (PMID 22907079); TG(22:2(13Z,16Z)/20:2n6/18:3(9Z,12Z,15Z)) (PMID 22907079); TG(22:2(13Z,16Z)/20:2n6/18:4(6Z,9Z,12Z,15Z)) (PMID 22907079); TG(22:2(13Z,16Z)/20:2n6/20:4(8Z,11Z,14Z,17Z)) (PMID 22907079); TG(22:2(13Z,16Z)/20:2n6/20:5(5Z,8Z,11Z,14Z,17Z)) (PMID 22907079); TG(22:2(13Z,16Z)/20:2n6/22:5(7Z,10Z,13Z,16Z,19Z)) (PMID 22907079); TG(22:2(13Z,16Z)/20:2n6/22:6(4Z,7Z,10Z,13Z,16Z,19Z)) (PMID 22907079); TG(22:2(13Z,16Z)/20:2n6/O-18:0) (PMID 22907079); TG(22:2(13Z,16Z)/20:3n6/22:2(13Z,16Z)) (PMID 22907079); TG(22:2(13Z,16Z)/20:3n6/22:4(7Z,10Z,13Z,16Z)) (PMID 22907079); TG(22:2(13Z,16Z)/20:3n6/22:5(4Z,7Z,10Z,13Z,16Z)) (PMID 22907079); TG(22:2(13Z,16Z)/20:3n6/18:3(9Z,12Z,15Z)) (PMID 22907079); TG(22:2(13Z,16Z)/20:3n6/18:4(6Z,9Z,12Z,15Z)) (PMID 22907079); TG(22:2(13Z,16Z)/20:3n6/20:4(8Z,11Z,14Z,17Z)) (PMID 22907079); TG(22:2(13Z,16Z)/20:3n6/20:5(5Z,8Z,11Z,14Z,17Z)) (PMID 22907079); TG(22:2(13Z,16Z)/20:3n6/22:5(7Z,10Z,13Z,16Z,19Z)) (PMID 22907079); TG(22:2(13Z,16Z)/20:3n6/22:6(4Z,7Z,10Z,13Z,16Z,19Z)) (PMID 22907079); TG(22:2(13Z,16Z)/20:3n6/O-18:0) (PMID 22907079); TG(22:2(13Z,16Z)/20:4(5Z,8Z,11Z,14Z)/22:2(13Z,16Z)) (PMID 22907079); TG(22:2(13Z,16Z)/20:4(5Z,8Z,11Z,14Z)/22:4(7Z,10Z,13Z,16Z)) (PMID 22907079); TG(22:2(13Z,16Z)/20:4(5Z,8Z,11Z,14Z)/22:5(4Z,7Z,10Z,13Z,16Z)) (PMID 22907079); TG(22:2(13Z,16Z)/20:4(5Z,8Z,11Z,14Z)/18:3(9Z,12Z,15Z)) (PMID 22907079); TG(22:2(13Z,16Z)/20:4(5Z,8Z,11Z,14Z)/18:4(6Z,9Z,12Z,15Z)) (PMID 22907079); TG(22:2(13Z,16Z)/20:4(5Z,8Z,11Z,14Z)/20:4(8Z,11Z,14Z,17Z)) (PMID 22907079); TG(22:2(13Z,16Z)/20:4(5Z,8Z,11Z,14Z)/20:5(5Z,8Z,11Z,14Z,17Z)) (PMID 22907079); TG(22:2(13Z,16Z)/20:4(5Z,8Z,11Z,14Z)/22:5(7Z,10Z,13Z,16Z,19Z)) (PMID 22907079); TG(22:2(13Z,16Z)/20:4(5Z,8Z,11Z,14Z)/22:6(4Z,7Z,10Z,13Z,16Z,19Z)) (PMID 22907079); TG(22:2(13Z,16Z)/20:4(5Z,8Z,11Z,14Z)/O-18:0) (PMID 22907079); TG(22:2(13Z,16Z)/22:2(13Z,16Z)/22:2(13Z,16Z)) (PMID 22907079); TG(22:2(13Z,16Z)/22:2(13Z,16Z)/22:4(7Z,10Z,13Z,16Z)) (PMID 22907079); TG(22:2(13Z,16Z)/22:2(13Z,16Z)/22:5(4Z,7Z,10Z,13Z,16Z)) (PMID 22907079); TG(22:2(13Z,16Z)/22:2(13Z,16Z)/18:3(9Z,12Z,15Z)) (PMID 22907079); TG(22:2(13Z,16Z)/22:2(13Z,16Z)/18:4(6Z,9Z,12Z,15Z)) (PMID 22907079); TG(22:2(13Z,16Z)/22:2(13Z,16Z)/20:4(8Z,11Z,14Z,17Z)) (PMID 22907079); TG(22:2(13Z,16Z)/22:2(13Z,16Z)/20:5(5Z,8Z,11Z,14Z,17Z)) (PMID 22907079); TG(22:2(13Z,16Z)/22:2(13Z,16Z)/22:5(7Z,10Z,13Z,16Z,19Z)) (PMID 22907079); TG(22:2(13Z,16Z)/22:2(13Z,16Z)/22:6(4Z,7Z,10Z,13Z,16Z,19Z)) (PMID 22907079); TG(22:2(13Z,16Z)/22:2(13Z,16Z)/O-18:0) (PMID 22907079); TG(22:2(13Z,16Z)/22:4(7Z,10Z,13Z,16Z)/22:2(13Z,16Z)) (PMID 22907079); TG(22:2(13Z,16Z)/22:4(7Z,10Z,13Z,16Z)/22:4(7Z,10Z,13Z,16Z)) (PMID 22907079); TG(22:2(13Z,16Z)/22:4(7Z,10Z,13Z,16Z)/22:5(4Z,7Z,10Z,13Z,16Z)) (PMID 22907079); TG(22:2(13Z,16Z)/22:4(7Z,10Z,13Z,16Z)/18:3(9Z,12Z,15Z)) (PMID 22907079)